iCHO2441 (HamedRst/GEM-engine): Hyaluronan metabolism
Organism: an organism or community that the file does not name
5 reactions and 9 genes.
The model file names no subsystems; reactions are grouped by the subsystem or pathway that their identifiers have in BiGG, VMH, KEGG or MetaCyc, so a group may be only a fragment of its pathway.

1. beta-glucuronidase, lysosomal (GLCAASE8ly)
   H2O + hyaluronan => D-glucuronate + hyaluronan degradation product 1  (lysosome)
   Genes: 100757362 or 100753318

2. beta-N-acetylhexosaminidase, lysosomal (NACHEX27ly)
   H2O + hyaluronan degradation product 1 => N-acetyl-D-glucosamine + hyaluronan biosynthesis, precursor 1  (lysosome)
   Genes: 100750552 or 100756663 or 100756951 or 100766960

3. beta-glucuronidase, lysosomal (GLCAASE9ly)
   2 H2O + hyaluronan biosynthesis, precursor 1 => N-acetyl-D-glucosamine + D-glucuronate  (lysosome)
   Genes: 100757362

4. hyaluronan synthase (HAS1)
   UDP-N-acetyl-alpha-D-glucosamine(2-) [cytosol] + UDP-alpha-D-glucuronate(3-) [cytosol] => 2 H+ [cytosol] + 2 UDP [cytosol] + hyaluronan biosynthesis, precursor 1 [extracellular space]
   Genes: 100751055 or 100757895 or 103162307

5. hyaluronan synthase (HAS2)
   hyaluronan biosynthesis, precursor 1 [extracellular space] + UDP-N-acetyl-alpha-D-glucosamine(2-) [cytosol] + UDP-alpha-D-glucuronate(3-) [cytosol] => 2 H+ [cytosol] + 2 UDP [cytosol] + hyaluronan [extracellular space]
   Genes: 100751055 or 100757895 or 103162307